Glycolysis / Gluconeogenesis in an organism or community that the file does not name
Subsystem of M_xanthus_model_V5 (BondonMickael/M_xanthus-E_coli-Predation), a genome-scale metabolic model of an organism or community that the file does not name. It holds 21 reactions and 40 genes.
The model file names no subsystems; reactions are grouped by the subsystem or pathway that their identifiers have in BiGG, VMH, KEGG or MetaCyc, so a group may be only a fragment of its pathway.

1. 2-(alpha-Hydroxyethyl)thiamine diphosphate:lipoamide, EC 1.2.4.1
   2-Hydroxyethyl-ThPP + Lipoamide <=> S-Acetyldihydrolipoamide + TPP  (cytosol)
   Genes: MXAN_2666 and MXAN_2667

2. acetyl-CoA:enzyme N6-(dihydrolipoyl)lysine S-acetyltransferase, EC 2.3.1.12
   S-Acetyldihydrolipoamide + CoA => Acetyl-CoA + Dihydrolipoamide  (cytosol)
   Genes: MXAN_1924 and MXAN_2668

3. Acetate:CoA ligase (ADP-forming), EC 6.2.1.13
   Acetyl-CoA + ADP + Phosphate => Acetate + ATP + CoA  (cytosol)
   Genes: MXAN_4576

4. Acetate:CoA ligase (AMP-forming), EC 6.2.1.1
   Acetate + ATP + CoA => Acetyl-CoA + AMP + PPi  (cytosol)
   Genes: MXAN_5856 and MXAN_0949 and MXAN_2570

5. pyruvate:thiamin diphosphate acetaldehydetransferase (decarboxylating) [c], EC 2.2.1.6, 1.2.4.1, 4.1.1.1
   2-Hydroxyethyl-ThPP + CO2 <=> H+ + Pyruvate + TPP  (cytosol)
   Genes: MXAN_2666 and MXAN_2667

6. D-Glyceraldehyde-3-phosphate:NAD+ oxidoreductase(phosphorylating), EC 1.2.1.12, 1.2.1.59
   Glyceraldehyde3-phosphate + NAD + Phosphate <=> 1,3-Bisphospho-D-glycerate + H+ + NADH  (cytosol)
   Genes: MXAN_2815

7. ATP:3-phospho-D-glycerate 1-phosphotransferase, EC 2.7.2.3
   3-Phosphoglycerate + ATP <=> 1,3-Bisphospho-D-glycerate + ADP  (cytosol)
   Genes: MXAN_2816

8. 3-Phospho-D-glyceroyl phosphate phosphohydrolase, EC 3.6.1.7
   1,3-Bisphospho-D-glycerate + H2O => 3-Phosphoglycerate + H+ + Phosphate  (cytosol)
   Genes: MXAN_5638

9. 2-Phospho-D-glycerate 2,3-phosphomutase, EC 5.4.2.1, 5.4.2.11, 5.4.2.12
   2-Phospho-D-glycerate <=> 3-Phosphoglycerate  (cytosol)
   Genes: MXAN_5529 or MXAN_5529 or MXAN_1236

10. GTP:oxaloacetate carboxy-lyase (adding GTP;phosphoenolpyruvate-forming) [c], EC 4.1.1.32
   GTP + Oxaloacetate => CO2 + GDP + Phosphoenolpyruvate  (cytosol)
   Genes: MXAN_1264

11. ATP:pyruvate 2-O-phosphotransferase [c], EC 2.7.1.40
   ADP + H+ + Phosphoenolpyruvate => ATP + Pyruvate  (cytosol)
   Genes: MXAN_3514 and MXAN_6299

12. 2-phospho-D-glycerate hydro-lyase (phosphoenolpyruvate-forming) [c], EC 4.2.1.11
   2-Phospho-D-glycerate <=> H2O + Phosphoenolpyruvate  (cytosol)
   Genes: MXAN_4451

13. D-glyceraldehyde-3-phosphate aldose-ketose-isomerase [c], EC 5.3.1.1
   Glyceraldehyde3-phosphate <=> Glycerone-phosphate  (cytosol)
   Genes: MXAN_2817

14. glycogen synthase (ADPGlc), EC 2.4.1.21
   ADPglucose + glycogen(n-1) => ADP + Glycogen + H+  (cytosol)
   Genes: MXAN_1296

15. Ethanol:NAD+ oxidoreductase, EC 1.1.1.1, 1.1.1.71
   Ethanol + NAD <=> Acetaldehyde + H+ + NADH  (cytosol)
   Genes: MXAN_0456 and MXAN_7323 and MXAN_5629 and MXAN_2314 and MXAN_6791 and MXAN_2282 and MXAN_4266 and MXAN_2881

16. Acetaldehyde:NAD+ oxidoreductase, EC 1.2.1.3, 1.2.1.5
   Acetaldehyde + H2O + NAD => Acetate + 2 H+ + NADH  (cytosol)
   Genes: MXAN_0625 and MXAN_6986 and MXAN_2841 and MXAN_7391 and MXAN_5040 and MXAN_0626 and MXAN_2844

17. alpha-D-Glucose 1-phosphate 1,6-phosphomutase, EC 5.4.2.2, 5.4.2.5
   Glucose-1-phosphate <=> D-glucose-6-phosphate  (cytosol)
   Genes: MXAN_6499 and MXAN_4888

18. D-glucose-6-phosphate aldose-ketose-isomerase [c], EC 5.3.1.9
   D-glucose-6-phosphate <=> D-fructose-6-phosphate  (cytosol)
   Genes: MXAN_6908

19. D-glucose 1-epimerase [c], EC 5.1.3.3
   D-Glucose <=> beta-D-Glucose  (cytosol)
   Genes: MXAN_5892

20. ATP:alpha-D-glucose 6-phosphotransferase, EC 2.7.1.2, 2.7.1.1
   alpha-D-Glucose + ATP <=> ADP + alpha-D-Glucose 6-phosphate + H+  (cytosol)
   Genes: MXAN_6497 and MXAN_1039

21. phosphoglucose mutase [c], EC 5.4.2.2
   Glucose-1-phosphate <=> alpha-D-Glucose 6-phosphate  (cytosol)
   Genes: MXAN_6499 and MXAN_4888

Genes: MXAN_2666, MXAN_2667, MXAN_4576, MXAN_3514, MXAN_6299, MXAN_2815, MXAN_0625, MXAN_6986, MXAN_2841, MXAN_7391, MXAN_5040, MXAN_0626, MXAN_2844, MXAN_1264, MXAN_2817, MXAN_1296, MXAN_1924, MXAN_2668, MXAN_2816, MXAN_5529, MXAN_1236, MXAN_5638, MXAN_0456, MXAN_7323, MXAN_5629, MXAN_2314, MXAN_6791, MXAN_2282, MXAN_4266, MXAN_2881, MXAN_4451, MXAN_5856, MXAN_0949, MXAN_2570, MXAN_6499, MXAN_4888, MXAN_6908, MXAN_5892, MXAN_6497, MXAN_1039